Metabolic pathways - Aneurinibacillus uraniidurans (part 3 of 4)
KEGG pathway aud01100
Organism: Aneurinibacillus uraniidurans (Prokaryotes > Bacteria > Bacilli > Aneurinibacillus)
The steps and any description are KEGG's general ones. This genome's genes are matched to them by orthology.
Only part of this genome's gene assignments is listed here.

## Pyrimidine ribonucleotide biosynthesis, UMP => UDP/UTP,CDP/CTP (module M00052, partly present)
Step 4: CTP <=> CDP. ATP + CDP <=> ADP + CTP (R00570, EC 2.7.4.6). Catalysed by nucleoside-diphosphate kinase: ndk.

## C1-unit interconversion, prokaryotes (module M00140, partly present)
Step 1: Tetrahydrofolate <=> 5,10-Methylenetetrahydrofolate. 5,10-Methylenetetrahydrofolate + Glycine + H2O <=> Tetrahydrofolate + L-Serine (R00945, EC 2.1.2.1). Catalysed by glycine hydroxymethyltransferase: PO771_01080.
Step 2: 5,10-Methylenetetrahydrofolate <=> 5,10-Methenyltetrahydrofolate. 5,10-Methylenetetrahydrofolate + NADP+ <=> 5,10-Methenyltetrahydrofolate + NADPH (R01220, EC 1.5.1.5). Catalysed by methylenetetrahydrofolate dehydrogenase (NADP+) / methenyltetrahydrofolate cyclohydrolase: folD (PO771_05935).
Step 3: 5,10-Methenyltetrahydrofolate <=> 10-Formyltetrahydrofolate. 5,10-Methenyltetrahydrofolate + H2O <=> 10-Formyltetrahydrofolate + H+ (R01655, EC 3.5.4.9). Catalysed by methylenetetrahydrofolate dehydrogenase (NADP+) / methenyltetrahydrofolate cyclohydrolase: folD.
Step 4: 10-Formyltetrahydrofolate <=> Tetrahydrofolate. Reaction R00943.

## NAD biosynthesis, aspartate => quinolinate => NAD (module M00115, partly present)
Step 1: L-Aspartate <=> Iminoaspartate. L-Aspartate + Oxygen <=> Iminoaspartate + Hydrogen peroxide (R00481, EC 1.4.3.16). Catalysed by L-aspartate oxidase: nadB (PO771_18910).
Step 2: Iminoaspartate <=> Quinolinate. Reaction R04292.
Step 3: Quinolinate <=> Nicotinate D-ribonucleotide. Nicotinate D-ribonucleotide + Diphosphate + CO2 <=> Quinolinate + 5-Phospho-alpha-D-ribose 1-diphosphate (R03348, EC 2.4.2.19). Catalysed by nicotinate-nucleotide pyrophosphorylase (carboxylating): nadC (PO771_18905).
Step 4: Nicotinate D-ribonucleotide <=> Deamino-NAD+. Reaction R03005.
Step 5: Deamino-NAD+ <=> NAD+. ATP + Deamino-NAD+ + Ammonia <=> AMP + Diphosphate + NAD+ (R00189, EC 6.3.1.5). Catalysed by NAD+ synthase: nadE (PO771_08485).

## Pantothenate biosynthesis, valine/L-aspartate => pantothenate (module M00119, partly present)
Step 1: L-Valine <=> 3-Methyl-2-oxobutanoic acid. Reaction R01214.
Step 2: 3-Methyl-2-oxobutanoic acid <=> 2-Dehydropantoate. 5,10-Methylenetetrahydrofolate + 3-Methyl-2-oxobutanoic acid + H2O <=> Tetrahydrofolate + 2-Dehydropantoate (R01226, EC 2.1.2.11). Catalysed by 3-methyl-2-oxobutanoate hydroxymethyltransferase: panB (PO771_12440).
Step 3: 2-Dehydropantoate <=> (R)-Pantoate. Reaction R02472.
Step 4: New starting compound: L-Aspartate <=> beta-Alanine. L-Aspartate <=> beta-Alanine + CO2 (R00489, EC 4.1.1.11). Catalysed by aspartate 1-decarboxylase: panD (PO771_12430).
Step 5: (R)-Pantoate + beta-Alanine <=> Pantothenate. ATP + (R)-Pantoate + beta-Alanine <=> AMP + Diphosphate + Pantothenate (R02473, EC 6.3.2.1). Catalysed by pantoate--beta-alanine ligase: panC (PO771_12435).

## Homoprotocatechuate degradation, homoprotocatechuate => 2-oxohept-3-enedioate (module M00533, partly present)
Step 1: 3,4-Dihydroxyphenylacetate <=> 2-Hydroxy-5-carboxymethylmuconate semialdehyde. Reaction R03303.
Step 2: 2-Hydroxy-5-carboxymethylmuconate semialdehyde <=> 5-Carboxymethyl-2-hydroxymuconate. Reaction R04418.
Step 3: 5-Carboxymethyl-2-hydroxymuconate <=> 5-Carboxy-2-oxohept-3-enedioate (R04379, EC 5.3.3.10). Catalysed by 5-carboxymethyl-2-hydroxymuconate isomerase: PO771_09075.
Step 4: 5-Carboxy-2-oxohept-3-enedioate <=> 2-Hydroxyhepta-2,4-dienedioate. 5-Carboxy-2-oxohept-3-enedioate <=> 2-Hydroxyhepta-2,4-dienedioate + CO2 (R04380, EC 4.1.1.68). Catalysed by 5-oxopent-3-ene-1,2,5-tricarboxylate decarboxylase / 2-hydroxyhepta-2,4-diene-1,7-dioate isomerase: PO771_09065.
Step 5: 2-Hydroxyhepta-2,4-dienedioate <=> 2-Oxohept-3-enedioate. 2-Oxohept-3-enedioate <=> 2-Hydroxyhepta-2,4-dienedioate (R04134, EC 5.3.3.-). Catalysed by 5-oxopent-3-ene-1,2,5-tricarboxylate decarboxylase / 2-hydroxyhepta-2,4-diene-1,7-dioate isomerase: PO771_09065.

## Isoleucine biosynthesis, pyruvate => 2-oxobutanoate (module M00535, partly present)
Step 1: Pyruvate <=> (R)-2-Methylmalate. Reaction R07399.
Step 2: (R)-2-Methylmalate <=> 2-Methylmaleate. (R)-2-Methylmalate <=> 2-Methylmaleate + H2O (R03896, EC 4.2.1.35). Catalysed by 3-isopropylmalate/(R)-2-methylmalate dehydratase large subunit: leuC; 3-isopropylmalate/(R)-2-methylmalate dehydratase small subunit: leuD.
Step 3: 2-Methylmaleate <=> D-erythro-3-Methylmalate. 2-Methylmaleate + H2O <=> D-erythro-3-Methylmalate (R03898, EC 4.2.1.35). Catalysed by 3-isopropylmalate/(R)-2-methylmalate dehydratase large subunit: leuC; 3-isopropylmalate/(R)-2-methylmalate dehydratase small subunit: leuD.
Step 4: D-erythro-3-Methylmalate <=> 2-Oxobutanoate. 2-Oxobutanoate + CO2 + NADH + H+ <=> D-erythro-3-Methylmalate + NAD+ (R00994, EC 1.1.1.85). Catalysed by 3-isopropylmalate dehydrogenase: leuB.

## Serine biosynthesis, glycerate-3P => serine (module M00020, partly present)
Step 1: 3-Phospho-D-glycerate <=> 3-Phosphonooxypyruvate. 3-Phospho-D-glycerate + NAD+ <=> 3-Phosphonooxypyruvate + NADH + H+ (R01513, EC 1.1.1.95). Catalysed by D-3-phosphoglycerate dehydrogenase / 2-oxoglutarate reductase: serA (PO771_12995).
Step 2: 3-Phosphonooxypyruvate <=> O-Phospho-L-serine. O-Phospho-L-serine + 2-Oxoglutarate <=> 3-Phosphonooxypyruvate + L-Glutamate (R04173, EC 2.6.1.52). Catalysed by phosphoserine aminotransferase: serC (PO771_11230).
Step 3: O-Phospho-L-serine <=> L-Serine. Reaction R00582.

## Lipoic acid biosynthesis, plants and bacteria, octanoyl-ACP => dihydrolipoyl-E2/H (module M00881, partly present)
Step 1: Octanoyl-[acp] <=> [Lipoyl-carrier protein E2]-N6-octanoyl-L-lysine. Reaction R12427.
Step 2: [Lipoyl-carrier protein E2]-N6-octanoyl-L-lysine <=> Enzyme N6-(dihydrolipoyl)lysine. [Lipoyl-carrier protein E2]-N6-octanoyl-L-lysine + [Fe-S] cluster scaffold protein carrying a [4Fe-4S]2+ cluster + 2 S-Adenosyl-L-methionine + 2 Reduced [2Fe-2S] ferredoxin + 8 H+ <=> Enzyme N6-(dihydrolipoyl)lysine + [Fe-S] cluster scaffold protein + 2 Hydrogen sulfide + 4 Fe2+ + 2 L-Methionine + 2 5'-Deoxyadenosine + 2 Oxidized [2Fe-2S] ferredoxin (R12423, EC 2.8.1.8). Catalysed by lipoyl synthase: lipA (PO771_03070).
Step 3: From the substrate of step 1: Octanoyl-[acp] <=> [Glycine cleavage system H]-N6-octanoyl-L-lysine. Reaction R12428.
Step 4: [Glycine cleavage system H]-N6-octanoyl-L-lysine <=> Dihydrolipoylprotein. [Glycine cleavage system H]-N6-octanoyl-L-lysine + [Fe-S] cluster scaffold protein carrying a [4Fe-4S]2+ cluster + 2 S-Adenosyl-L-methionine + 2 Reduced [2Fe-2S] ferredoxin + 8 H+ <=> Dihydrolipoylprotein + [Fe-S] cluster scaffold protein + 2 Hydrogen sulfide + 4 Fe2+ + 2 L-Methionine + 2 5'-Deoxyadenosine + 2 Oxidized [2Fe-2S] ferredoxin (R12424, EC 2.8.1.8). Catalysed by lipoyl synthase: lipA.

## Guanine ribonucleotide degradation, GMP => Urate (module M00959, partly present)
Step 1: GMP <=> Guanosine. GMP + H2O <=> Guanosine + Orthophosphate (R01227, EC 3.1.3.5). Catalysed by 5'/3'-nucleotidase: surE.
Step 2: Guanosine <=> Guanine. Guanosine + Orthophosphate <=> Guanine + alpha-D-Ribose 1-phosphate (R02147, EC 2.4.2.1). Catalysed by purine-nucleoside/S-methyl-5'-thioadenosine phosphorylase / adenosine deaminase: pgeF.
Step 3: Guanine <=> Xanthine. Reaction R01676.
Step 4: Xanthine <=> Urate. Reaction R02103 or R02107.

## Further reactions
* Acetyl-[acyl-carrier protein] + Malonyl-[acyl-carrier protein] <=> Acetoacetyl-[acp]. Acetyl-[acyl-carrier protein] + Malonyl-[acyl-carrier protein] <=> Acetoacetyl-[acp] + CO2 + Acyl-carrier protein (R04355, EC 2.3.1.179). Catalysed by 3-oxoacyl-[acyl-carrier-protein] synthase II: fabF.
* Acetoacetyl-[acp] <=> (3R)-3-Hydroxybutanoyl-[acyl-carrier protein]. (3R)-3-Hydroxybutanoyl-[acyl-carrier protein] + NADP+ <=> Acetoacetyl-[acp] + NADPH + H+ (R04533, EC 1.1.1.100). Catalysed by 3-oxoacyl-[acyl-carrier protein] reductase: PO771_15155.
* But-2-enoyl-[acyl-carrier protein] <=> Butyryl-[acp]. Butyryl-[acp] + NAD+ <=> But-2-enoyl-[acyl-carrier protein] + NADH + H+ (R04429, EC 1.3.1.9). Catalysed by enoyl-[acyl-carrier protein] reductase I: fabI.
* But-2-enoyl-[acyl-carrier protein] <=> Butyryl-[acp]. Butyryl-[acp] + NADP+ <=> But-2-enoyl-[acyl-carrier protein] + NADPH + H+ (R04430, EC 1.3.1.10, 1.3.1.104). Catalysed by enoyl-[acyl-carrier protein] reductase I: fabI; enoyl-[acyl-carrier protein] reductase III: fabL (PO771_16375).
* Butyryl-[acp] + Malonyl-[acyl-carrier protein] <=> 3-Oxohexanoyl-[acp]. Butyryl-[acp] + Malonyl-[acyl-carrier protein] <=> 3-Oxohexanoyl-[acp] + CO2 + Acyl-carrier protein (R04952, EC 2.3.1.179). Catalysed by 3-oxoacyl-[acyl-carrier-protein] synthase II: fabF.
* 3-Oxohexanoyl-[acp] <=> (3R)-3-Hydroxyhexanoyl-[acyl-carrier protein]. (3R)-3-Hydroxyhexanoyl-[acyl-carrier protein] + NADP+ <=> 3-Oxohexanoyl-[acp] + NADPH + H+ (R04953, EC 1.1.1.100). Catalysed by 3-oxoacyl-[acyl-carrier protein] reductase: PO771_15155.
* trans-Hex-2-enoyl-[acp] <=> Hexanoyl-[acp]. Hexanoyl-[acp] + NAD+ <=> trans-Hex-2-enoyl-[acp] + NADH + H+ (R04955, EC 1.3.1.9). Catalysed by enoyl-[acyl-carrier protein] reductase I: fabI.
* trans-Hex-2-enoyl-[acp] <=> Hexanoyl-[acp]. Hexanoyl-[acp] + NADP+ <=> trans-Hex-2-enoyl-[acp] + NADPH + H+ (R04956, EC 1.3.1.10, 1.3.1.104). Catalysed by enoyl-[acyl-carrier protein] reductase I: fabI; enoyl-[acyl-carrier protein] reductase III: fabL.
* Hexanoyl-[acp] + Malonyl-[acyl-carrier protein] <=> 3-Oxooctanoyl-[acp]. Hexanoyl-[acp] + Malonyl-[acyl-carrier protein] <=> 3-Oxooctanoyl-[acp] + CO2 + Acyl-carrier protein (R04957, EC 2.3.1.179). Catalysed by 3-oxoacyl-[acyl-carrier-protein] synthase II: fabF.
* 3-Oxooctanoyl-[acp] <=> (3R)-3-Hydroxyoctanoyl-[acyl-carrier protein]. (3R)-3-Hydroxyoctanoyl-[acyl-carrier protein] + NADP+ <=> 3-Oxooctanoyl-[acp] + NADPH + H+ (R04536, EC 1.1.1.100). Catalysed by 3-oxoacyl-[acyl-carrier protein] reductase: PO771_15155.
* trans-Oct-2-enoyl-[acp] <=> Octanoyl-[acp]. Octanoyl-[acp] + NAD+ <=> trans-Oct-2-enoyl-[acp] + NADH + H+ (R04958, EC 1.3.1.9). Catalysed by enoyl-[acyl-carrier protein] reductase I: fabI.
* trans-Oct-2-enoyl-[acp] <=> Octanoyl-[acp]. Octanoyl-[acp] + NADP+ <=> trans-Oct-2-enoyl-[acp] + NADPH + H+ (R04959, EC 1.3.1.10, 1.3.1.104). Catalysed by enoyl-[acyl-carrier protein] reductase I: fabI; enoyl-[acyl-carrier protein] reductase III: fabL.
* Octanoyl-[acp] + Malonyl-[acyl-carrier protein] <=> 3-Oxodecanoyl-[acp]. Octanoyl-[acp] + Malonyl-[acyl-carrier protein] <=> 3-Oxodecanoyl-[acp] + CO2 + Acyl-carrier protein (R04960, EC 2.3.1.179). Catalysed by 3-oxoacyl-[acyl-carrier-protein] synthase II: fabF.
* 3-Oxodecanoyl-[acp] <=> (3R)-3-Hydroxydecanoyl-[acyl-carrier protein]. (3R)-3-Hydroxydecanoyl-[acyl-carrier protein] + NADP+ <=> 3-Oxodecanoyl-[acp] + NADPH (R04534, EC 1.1.1.100). Catalysed by 3-oxoacyl-[acyl-carrier protein] reductase: PO771_15155.
* trans-Dec-2-enoyl-[acp] <=> Decanoyl-[acp]. Decanoyl-[acp] + NAD+ <=> trans-Dec-2-enoyl-[acp] + NADH + H+ (R04961, EC 1.3.1.9). Catalysed by enoyl-[acyl-carrier protein] reductase I: fabI.
* trans-Dec-2-enoyl-[acp] <=> Decanoyl-[acp]. Decanoyl-[acp] + NADP+ <=> trans-Dec-2-enoyl-[acp] + NADPH + H+ (R04962, EC 1.3.1.10, 1.3.1.104). Catalysed by enoyl-[acyl-carrier protein] reductase I: fabI; enoyl-[acyl-carrier protein] reductase III: fabL.
* Decanoyl-[acp] + Malonyl-[acyl-carrier protein] <=> 3-Oxododecanoyl-[acp]. Decanoyl-[acp] + Malonyl-[acyl-carrier protein] <=> 3-Oxododecanoyl-[acp] + CO2 + Acyl-carrier protein (R04963, EC 2.3.1.179). Catalysed by 3-oxoacyl-[acyl-carrier-protein] synthase II: fabF.
* 3-Oxododecanoyl-[acp] <=> (3R)-3-Hydroxydodecanoyl-[acyl-carrier protein]. (3R)-3-Hydroxydodecanoyl-[acyl-carrier protein] + NADP+ <=> 3-Oxododecanoyl-[acp] + NADPH + H+ (R04964, EC 1.1.1.100). Catalysed by 3-oxoacyl-[acyl-carrier protein] reductase: PO771_15155.
* trans-Dodec-2-enoyl-[acp] <=> Dodecanoyl-[acyl-carrier protein]. Dodecanoyl-[acyl-carrier protein] + NAD+ <=> trans-Dodec-2-enoyl-[acp] + NADH + H+ (R04724, EC 1.3.1.9). Catalysed by enoyl-[acyl-carrier protein] reductase I: fabI.
* trans-Dodec-2-enoyl-[acp] <=> Dodecanoyl-[acyl-carrier protein]. Dodecanoyl-[acyl-carrier protein] + NADP+ <=> trans-Dodec-2-enoyl-[acp] + NADPH + H+ (R04725, EC 1.3.1.10, 1.3.1.104). Catalysed by enoyl-[acyl-carrier protein] reductase I: fabI; enoyl-[acyl-carrier protein] reductase III: fabL.
* Dodecanoyl-[acyl-carrier protein] + Malonyl-[acyl-carrier protein] <=> 3-Oxotetradecanoyl-[acp]. Dodecanoyl-[acyl-carrier protein] + Malonyl-[acyl-carrier protein] <=> 3-Oxotetradecanoyl-[acp] + CO2 + Acyl-carrier protein (R04726, EC 2.3.1.179). Catalysed by 3-oxoacyl-[acyl-carrier-protein] synthase II: fabF.
* 3-Oxotetradecanoyl-[acp] <=> (3R)-3-Hydroxytetradecanoyl-[acyl-carrier protein]. (3R)-3-Hydroxytetradecanoyl-[acyl-carrier protein] + NADP+ <=> 3-Oxotetradecanoyl-[acp] + NADPH + H+ (R04566, EC 1.1.1.100). Catalysed by 3-oxoacyl-[acyl-carrier protein] reductase: PO771_15155.
* trans-Tetradec-2-enoyl-[acp] <=> Tetradecanoyl-[acp]. Tetradecanoyl-[acp] + NAD+ <=> trans-Tetradec-2-enoyl-[acp] + NADH + H+ (R04966, EC 1.3.1.9). Catalysed by enoyl-[acyl-carrier protein] reductase I: fabI.
* trans-Tetradec-2-enoyl-[acp] <=> Tetradecanoyl-[acp]. Tetradecanoyl-[acp] + NADP+ <=> trans-Tetradec-2-enoyl-[acp] + NADPH + H+ (R04967, EC 1.3.1.10, 1.3.1.104). Catalysed by enoyl-[acyl-carrier protein] reductase I: fabI; enoyl-[acyl-carrier protein] reductase III: fabL.
* Tetradecanoyl-[acp] + Malonyl-[acyl-carrier protein] <=> 3-Oxohexadecanoyl-[acp]. Tetradecanoyl-[acp] + Malonyl-[acyl-carrier protein] <=> 3-Oxohexadecanoyl-[acp] + CO2 + Acyl-carrier protein (R04968, EC 2.3.1.179). Catalysed by 3-oxoacyl-[acyl-carrier-protein] synthase II: fabF.
* 3-Oxohexadecanoyl-[acp] <=> (3R)-3-Hydroxypalmitoyl-[acyl-carrier protein]. (3R)-3-Hydroxypalmitoyl-[acyl-carrier protein] + NADP+ <=> 3-Oxohexadecanoyl-[acp] + NADPH + H+ (R04543, EC 1.1.1.100). Catalysed by 3-oxoacyl-[acyl-carrier protein] reductase: PO771_15155.
* trans-Hexadec-2-enoyl-[acp] <=> Hexadecanoyl-[acp]. Hexadecanoyl-[acp] + NAD+ <=> trans-Hexadec-2-enoyl-[acp] + NADH + H+ (R04969, EC 1.3.1.9). Catalysed by enoyl-[acyl-carrier protein] reductase I: fabI.
* trans-Hexadec-2-enoyl-[acp] <=> Hexadecanoyl-[acp]. Hexadecanoyl-[acp] + NADP+ <=> trans-Hexadec-2-enoyl-[acp] + NADPH + H+ (R04970, EC 1.3.1.10, 1.3.1.104). Catalysed by enoyl-[acyl-carrier protein] reductase I: fabI; enoyl-[acyl-carrier protein] reductase III: fabL.
* Acetyl-CoA <=> Malonyl-CoA. ATP + Acetyl-CoA + HCO3- <=> ADP + Orthophosphate + Malonyl-CoA (R00742, EC 6.4.1.2). Catalysed by acetyl-CoA carboxylase, biotin carboxylase subunit: accC (PO771_05905); acetyl-CoA carboxylase carboxyl transferase subunit beta: accD (PO771_14360), accD (PO771_15550).
* Propanoyl-CoA <=> (S)-Methylmalonyl-CoA. ATP + Propanoyl-CoA + HCO3- <=> ADP + Orthophosphate + (S)-Methylmalonyl-CoA (R01859, EC 6.4.1.3). Catalysed by propionyl-CoA carboxylase beta subunit: PO771_13485.
* (R)-Methylmalonyl-CoA <=> Succinyl-CoA (R00833, EC 5.4.99.2). Catalysed by methylmalonyl-CoA mutase, C-terminal domain: mce (PO771_13490).
* Malonyl-CoA + Acyl-carrier protein <=> Malonyl-[acyl-carrier protein]. Malonyl-CoA + Acyl-carrier protein <=> CoA + Malonyl-[acyl-carrier protein] (R01626, EC 2.3.1.39). Catalysed by [acyl-carrier-protein] S-malonyltransferase: fabD (PO771_06590).
* 4-Hydroxy-2-oxopentanoate <=> Pyruvate + Acetaldehyde. Acetaldehyde + Pyruvate <=> 4-Hydroxy-2-oxopentanoate (R00750, EC 4.1.3.39). Catalysed by 4-hydroxy 2-oxovalerate aldolase: dmpG (PO771_09005).
* Acetoacetyl-CoA <=> (R)-3-Hydroxybutanoyl-CoA. (R)-3-Hydroxybutanoyl-CoA + NADP+ <=> Acetoacetyl-CoA + NADPH + H+ (R01977, EC 1.1.1.36). Catalysed by acetoacetyl-CoA reductase: PO771_14200.
* 2-Oxoglutarate <=> L-Glutamate. L-Glutamate + NADP+ + H2O <=> 2-Oxoglutarate + Ammonia + NADPH + H+ (R00248, EC 1.4.1.4). Catalysed by glutamate dehydrogenase (NADP+): gdhA (PO771_00380).
* D-Erythrose 4-phosphate + Glycerone phosphate <=> Sedoheptulose 1,7-bisphosphate. Sedoheptulose 1,7-bisphosphate <=> Glycerone phosphate + D-Erythrose 4-phosphate (R01829, EC 4.1.2.13). Catalysed by fructose-bisphosphate aldolase, class II: fba.
* 7,8-Dihydroneopterin <=> 6-(Hydroxymethyl)-7,8-dihydropterin. 7,8-Dihydroneopterin <=> Glycolaldehyde + 6-(Hydroxymethyl)-7,8-dihydropterin (R03504, EC 4.1.2.25). Catalysed by 7,8-dihydroneopterin aldolase/epimerase/oxygenase: folB (PO771_18865).
* 6-(Hydroxymethyl)-7,8-dihydropterin <=> 6-Hydroxymethyl-7,8-dihydropterin diphosphate. ATP + 6-(Hydroxymethyl)-7,8-dihydropterin <=> AMP + 6-Hydroxymethyl-7,8-dihydropterin diphosphate (R03503, EC 2.7.6.3). Catalysed by 2-amino-4-hydroxy-6-hydroxymethyldihydropteridine diphosphokinase: folK (PO771_18860).
* 6-(Hydroxymethyl)-7,8-dihydropterin <=> Dihydropteroate. 6-(Hydroxymethyl)-7,8-dihydropterin + 4-Aminobenzoate <=> Dihydropteroate + H2O (R03066, EC 2.5.1.15). Catalysed by dihydropteroate synthase: folP (PO771_18870).
* 6-Hydroxymethyl-7,8-dihydropterin diphosphate <=> Dihydropteroate. 6-Hydroxymethyl-7,8-dihydropterin diphosphate + 4-Aminobenzoate <=> Diphosphate + Dihydropteroate (R03067, EC 2.5.1.15). Catalysed by dihydropteroate synthase: folP.
* Uroporphyrinogen III <=> Precorrin 2. 2 S-Adenosyl-L-methionine + Uroporphyrinogen III <=> 2 S-Adenosyl-L-homocysteine + Precorrin 2 (R03194, EC 2.1.1.107). Catalysed by uroporphyrin-III C-methyltransferase: cobA (PO771_16480).
* Cobalt-sirohydrochlorin <=> Cobalt-factor III. Cobalt-sirohydrochlorin + S-Adenosyl-L-methionine <=> Cobalt-factor III + S-Adenosyl-L-homocysteine (R05808, EC 2.1.1.151). Catalysed by precorrin-2/cobalt-factor-2 C20-methyltransferase: cobI (PO771_19300).
* Cobalt-factor III <=> Cobalt-precorrin 4. S-Adenosyl-L-methionine + Cobalt-factor III + Reduced acceptor <=> S-Adenosyl-L-homocysteine + Cobalt-precorrin 4 + Acceptor (R11580, EC 2.1.1.272). Catalysed by cobalt-factor III methyltransferase: cobJ (PO771_19330).
* Cobalt-precorrin 4 <=> Cobalt-precorrin 5A. Cobalt-precorrin 4 + S-Adenosyl-L-methionine <=> Cobalt-precorrin 5A + S-Adenosyl-L-homocysteine (R05810, EC 2.1.1.271). Catalysed by precorrin-4/cobalt-precorrin-4 C11-methyltransferase: cobM (PO771_19295).
* Cobalt-precorrin 6 <=> Cobalt-dihydro-precorrin 6. Cobalt-precorrin 6 + NADH + H+ <=> Cobalt-dihydro-precorrin 6 + NAD+ (R05812, EC 1.3.1.106). Catalysed by precorrin-6A/cobalt-precorrin-6A reductase: cobK (PO771_19320).
* Cobalt-dihydro-precorrin 6 <=> Cobalt-precorrin 7. Cobalt-dihydro-precorrin 6 + S-Adenosyl-L-methionine <=> Cobalt-precorrin 7 + S-Adenosyl-L-homocysteine + CO2 (R07774, EC 2.1.1.196). Catalysed by precorrin-6B C5,15-methyltransferase / cobalt-precorrin-6B C5,C15-methyltransferase: cbiE (PO771_19305).
* Cobalt-precorrin 7 <=> Cobalt-precorrin 8. Cobalt-precorrin 7 + S-Adenosyl-L-methionine <=> Cobalt-precorrin 8 + S-Adenosyl-L-homocysteine (R07775, EC 2.1.1.289). Catalysed by precorrin-6B C5,15-methyltransferase / cobalt-precorrin-6B C5,C15-methyltransferase: cbiE.
* 5-Aminopentanoate <=> 5-Oxopentanoate. 5-Aminopentanoate + 2-Oxoglutarate <=> 5-Oxopentanoate + L-Glutamate (R02274, EC 2.6.1.48). Catalysed by 4-aminobutyrate aminotransferase / (S)-3-amino-2-methylpropionate transaminase / 5-aminovalerate transaminase: gabT (PO771_13260), gabT (PO771_16485).
* Glutarate + 2-Oxoglutarate <=> (S)-2-Hydroxyglutarate + Succinate. Glutarate + 2-Oxoglutarate + Oxygen <=> (S)-2-Hydroxyglutarate + Succinate + CO2 (R12216, EC 1.14.11.64). Catalysed by glutarate dioxygenase: glaH (PO771_13245).
* (S)-2-Hydroxyglutarate <=> 2-Oxoglutarate. (S)-2-Hydroxyglutarate + Quinone <=> 2-Oxoglutarate + Hydroquinone (R12217, EC 1.1.5.13). Catalysed by (S)-2-hydroxyglutarate dehydrogenase: lhgO (PO771_13240).
* Precorrin 2 <=> Precorrin 3A. S-Adenosyl-L-methionine + Precorrin 2 <=> S-Adenosyl-L-homocysteine + Precorrin 3A + H+ (R03948, EC 2.1.1.130). Catalysed by precorrin-2/cobalt-factor-2 C20-methyltransferase: cobI.
* Precorrin 4 <=> Precorrin 5. S-Adenosyl-L-methionine + Precorrin 4 <=> S-Adenosyl-L-homocysteine + Precorrin 5 (R05181, EC 2.1.1.133). Catalysed by precorrin-4/cobalt-precorrin-4 C11-methyltransferase: cobM.
* Precorrin 6X <=> Precorrin 6Y. Precorrin 6Y + NADP+ <=> Precorrin 6X + NADPH + H+ (R05150, EC 1.3.1.54). Catalysed by precorrin-6A/cobalt-precorrin-6A reductase: cobK.
* Precorrin 6Y <=> Precorrin 8X. 2 S-Adenosyl-L-methionine + Precorrin 6Y <=> 2 S-Adenosyl-L-homocysteine + Precorrin 8X + CO2 (R05149, EC 2.1.1.132). Catalysed by precorrin-6B C5,15-methyltransferase / cobalt-precorrin-6B C5,C15-methyltransferase: cbiE.
* alpha-D-Glucose 6-phosphate <=> beta-D-Glucose 6-phosphate (R02739, EC 5.3.1.9). Catalysed by glucose-6-phosphate isomerase: PO771_01290.
* 2-Phosphoglycolate <=> Glycolate. 2-Phosphoglycolate + H2O <=> Glycolate + Orthophosphate (R01334, EC 3.1.3.18). Catalysed by phosphoglycolate phosphatase: PO771_00690, PO771_03055.
* Glycolate + Oxygen <=> Glyoxylate + Hydrogen peroxide (R00475, EC 1.1.3.15). Catalysed by glycolate dehydrogenase FAD-linked subunit: PO771_05765.
* 2,5-Diamino-6-(5-phospho-D-ribosylamino)pyrimidin-4(3H)-one <=> 5-Amino-6-(5'-phosphoribosylamino)uracil. 2,5-Diamino-6-(5-phospho-D-ribosylamino)pyrimidin-4(3H)-one + H2O <=> 5-Amino-6-(5'-phosphoribosylamino)uracil + Ammonia (R03459, EC 3.5.4.26). Catalysed by diaminohydroxyphosphoribosylaminopyrimidine deaminase / 5-amino-6-(5-phosphoribosylamino)uracil reductase: ribD (PO771_13165).
* 5-Amino-6-(5'-phosphoribosylamino)uracil <=> 5-Amino-6-(5'-phospho-D-ribitylamino)uracil. 5-Amino-6-(5'-phospho-D-ribitylamino)uracil + NADP+ <=> 5-Amino-6-(5'-phosphoribosylamino)uracil + NADPH + H+ (R03458, EC 1.1.1.193). Catalysed by diaminohydroxyphosphoribosylaminopyrimidine deaminase / 5-amino-6-(5-phosphoribosylamino)uracil reductase: ribD.
* 5-Amino-6-(1-D-ribitylamino)uracil + L-3,4-Dihydroxybutan-2-one 4-phosphate <=> 6,7-Dimethyl-8-(D-ribityl)lumazine. 5-Amino-6-(1-D-ribitylamino)uracil + L-3,4-Dihydroxybutan-2-one 4-phosphate <=> 6,7-Dimethyl-8-(D-ribityl)lumazine + 2 H2O + Orthophosphate (R04457, EC 2.5.1.78). Catalysed by 6,7-dimethyl-8-ribityllumazine synthase: ribE (PO771_13150).
* 6,7-Dimethyl-8-(D-ribityl)lumazine <=> Riboflavin. 2 6,7-Dimethyl-8-(D-ribityl)lumazine <=> Riboflavin + 5-Amino-6-(1-D-ribitylamino)uracil (R00066, EC 2.5.1.9). Catalysed by riboflavin synthase: ribE (PO771_13160).
* 4-Hydroxybenzoate + all-trans-Polyprenyl diphosphate <=> 4-Hydroxy-3-polyprenylbenzoate. all-trans-Polyprenyl diphosphate + 4-Hydroxybenzoate <=> 4-Hydroxy-3-polyprenylbenzoate + Diphosphate (R05000, EC 2.5.1.39). Catalysed by 4-hydroxybenzoate polyprenyltransferase: ubiA (PO771_12630).
* L-Homocysteine <=> L-Methionine. 5-Methyltetrahydrofolate + L-Homocysteine <=> Tetrahydrofolate + L-Methionine (R00946, EC 2.1.1.13). Catalysed by 5-methyltetrahydrofolate--homocysteine methyltransferase: metH (PO771_02170).
* Phenylacetyl-CoA <=> 2-(1,2-Epoxy-1,2-dihydrophenyl)acetyl-CoA. Phenylacetyl-CoA + Oxygen + NADPH + H+ <=> 2-(1,2-Epoxy-1,2-dihydrophenyl)acetyl-CoA + H2O + NADP+ (R09838, EC 1.14.13.149). Catalysed by ring-1,2-phenylacetyl-CoA epoxidase subunit PaaA: paaA (PO771_03235); ring-1,2-phenylacetyl-CoA epoxidase subunit PaaC: paaC (PO771_03245); ring-1,2-phenylacetyl-CoA epoxidase subunit PaaD: paaJ (PO771_03250).
* 3,4-Dihydroxy-L-phenylalanine <=> 4,5-seco-Dopa. 3,4-Dihydroxy-L-phenylalanine + Oxygen <=> 4,5-seco-Dopa (R08836, EC 1.13.11.-). Catalysed by 4,5-DOPA dioxygenase extradiol: PO771_16910.
* [Dihydrolipoyllysine-residue (2-methylpropanoyl)transferase] S-(3-methylbutanoyl)dihydrolipoyllysine <=> 3-Methylbutanoyl-CoA + Enzyme N6-(dihydrolipoyl)lysine. 3-Methylbutanoyl-CoA + Enzyme N6-(dihydrolipoyl)lysine <=> CoA + [Dihydrolipoyllysine-residue (2-methylpropanoyl)transferase] S-(3-methylbutanoyl)dihydrolipoyllysine (R04097, EC 2.3.1.168). Catalysed by 2-oxoisovalerate dehydrogenase E2 component (dihydrolipoyl transacylase): PO771_13500.
* N-Acetyl-L-glutamate <=> N-Acetyl-L-glutamate 5-phosphate. ATP + N-Acetyl-L-glutamate <=> ADP + N-Acetyl-L-glutamate 5-phosphate (R02649, EC 2.7.2.8). Catalysed by acetylglutamate kinase: argB (PO771_01700).
* N-Acetyl-L-glutamate 5-phosphate <=> N-Acetyl-L-glutamate 5-semialdehyde. N-Acetyl-L-glutamate 5-semialdehyde + Orthophosphate + NADP+ <=> N-Acetyl-L-glutamate 5-phosphate + NADPH + H+ (R03443, EC 1.2.1.38). Catalysed by N-acetyl-gamma-glutamyl-phosphate reductase: argC (PO771_01695).
* Indoleglycerol phosphate <=> Indole. Indoleglycerol phosphate <=> Indole + D-Glyceraldehyde 3-phosphate (R02340, EC 4.2.1.20). Catalysed by tryptophan synthase alpha chain: trpA (PO771_12560).
* Acetate <=> Acetyl-CoA. ATP + Acetate + CoA <=> AMP + Diphosphate + Acetyl-CoA (R00235, EC 6.2.1.1). Catalysed by acetyl-CoA synthetase: PO771_14100, acsA (PO771_14490).
* 2-Oxo-3-hydroxy-4-phosphobutanoate <=> O-Phospho-4-hydroxy-L-threonine. O-Phospho-4-hydroxy-L-threonine + 2-Oxoglutarate <=> 2-Oxo-3-hydroxy-4-phosphobutanoate + L-Glutamate (R05085, EC 2.6.1.52). Catalysed by phosphoserine aminotransferase: serC.
* Thiamin monophosphate <=> Thiamine. Thiamin monophosphate + H2O <=> Thiamine + Orthophosphate (R02135, EC 3.1.3.100). Catalysed by ribosome biogenesis GTPase / thiamine phosphate phosphatase: rsgA (PO771_06490).
* Carbamoyl phosphate <=> N-Carbamoyl-L-aspartate. Carbamoyl phosphate + L-Aspartate <=> Orthophosphate + N-Carbamoyl-L-aspartate (R01397, EC 2.1.3.2). Catalysed by aspartate carbamoyltransferase catalytic subunit: pyrB (PO771_08320).
* (S)-Dihydroorotate <=> Orotate. (S)-Dihydroorotate + NAD+ <=> Orotate + H+ + NADH (R01869, EC 1.3.1.14). Catalysed by dihydroorotate dehydrogenase electron transfer subunit: PO771_06375.
* Orotate + 5-Phospho-alpha-D-ribose 1-diphosphate <=> Orotidine 5'-phosphate. Orotidine 5'-phosphate + Diphosphate <=> Orotate + 5-Phospho-alpha-D-ribose 1-diphosphate (R01870, EC 2.4.2.10). Catalysed by orotate phosphoribosyltransferase: pyrE (PO771_06390).
* Orotidine 5'-phosphate <=> UMP. Orotidine 5'-phosphate <=> UMP + CO2 (R00965, EC 4.1.1.23). Catalysed by orotidine-5'-phosphate decarboxylase: pyrF (PO771_06385).
* L-Threonine <=> 2-Oxobutanoate. L-Threonine <=> 2-Oxobutanoate + Ammonia (R00996, EC 4.3.1.19). Catalysed by threonine dehydratase: ilvA (PO771_08705), ilvA (PO771_17890).
* Pimelate <=> Pimeloyl-CoA. ATP + Pimelate + CoA <=> AMP + Diphosphate + Pimeloyl-CoA (R03209, EC 6.2.1.14). Catalysed by 6-carboxyhexanoate--CoA ligase: bioW (PO771_10355).
* L-Homocysteine <=> L-Cystathionine. O-Acetyl-L-serine + L-Homocysteine <=> L-Cystathionine + Acetate (R10305, EC 2.5.1.134). Catalysed by cystathionine beta-synthase (O-acetyl-L-serine): cysK (PO771_03280).
* 7,8-Dihydroneopterin 3'-triphosphate <=> 6-Pyruvoyltetrahydropterin. 7,8-Dihydroneopterin 3'-triphosphate <=> 6-Pyruvoyltetrahydropterin + Triphosphate (R04286, EC 4.2.3.12). Catalysed by 6-pyruvoyltetrahydropterin/6-carboxytetrahydropterin synthase: queD.
* Chorismate <=> Anthranilate. Chorismate + Ammonia <=> Anthranilate + Pyruvate + H2O (R00985, EC 4.1.3.27). Catalysed by anthranilate synthase component I: trpE (PO771_12585).
* Chorismate <=> Anthranilate. Chorismate + L-Glutamine <=> Anthranilate + Pyruvate + L-Glutamate (R00986, EC 4.1.3.27). Catalysed by anthranilate synthase component I: trpE.
* 1-(2-Carboxyphenylamino)-1-deoxy-D-ribulose 5-phosphate <=> Indoleglycerol phosphate. 1-(2-Carboxyphenylamino)-1-deoxy-D-ribulose 5-phosphate <=> Indoleglycerol phosphate + CO2 + H2O (R03508, EC 4.1.1.48). Catalysed by indole-3-glycerol phosphate synthase: trpC (PO771_12575).
* Indoleglycerol phosphate <=> L-Tryptophan. L-Serine + Indoleglycerol phosphate <=> L-Tryptophan + D-Glyceraldehyde 3-phosphate + H2O (R02722, EC 4.2.1.20). Catalysed by tryptophan synthase alpha chain: trpA.
* (2R)-3-Sulfolactate <=> 3-Sulfopyruvate. (2R)-3-Sulfolactate + NAD+ <=> 3-Sulfopyruvate + NADH + H+ (R07136, EC 1.1.1.37). Catalysed by malate dehydrogenase: mdh.
* L-Arginine <=> L-Ornithine + Urea. L-Arginine + H2O <=> L-Ornithine + Urea (R00551, EC 3.5.3.1). Catalysed by arginase: rocF (PO771_18170).
* L-Tyrosine <=> 3-(4-Hydroxyphenyl)pyruvate. L-Tyrosine + 2-Oxoglutarate <=> 3-(4-Hydroxyphenyl)pyruvate + L-Glutamate (R00734, EC 2.6.1.9). Catalysed by histidinol-phosphate aminotransferase: hisC.
* GTP <=> (8S)-3',8-Cyclo-7,8-dihydroguanosine 5'-triphosphate. GTP + S-Adenosyl-L-methionine + Reduced acceptor <=> (8S)-3',8-Cyclo-7,8-dihydroguanosine 5'-triphosphate + 5'-Deoxyadenosine + L-Methionine + Acceptor (R09394, EC 4.1.99.22). Catalysed by GTP 3',8-cyclase: moaA (PO771_14775).
* (8S)-3',8-Cyclo-7,8-dihydroguanosine 5'-triphosphate <=> Precursor Z. (8S)-3',8-Cyclo-7,8-dihydroguanosine 5'-triphosphate + H2O <=> Precursor Z + Diphosphate (R11372, EC 4.6.1.17). Catalysed by cyclic pyranopterin monophosphate synthase: moaC (PO771_14770).
* L-Serine <=> Pyruvate. L-Serine <=> Pyruvate + Ammonia (R00220, EC 4.3.1.17, 4.3.1.19). Catalysed by L-serine dehydratase: sdaAA (PO771_09790), sdaAB (PO771_09795); threonine dehydratase: ilvA.
* 8-Amino-7-(carboxyamino)nonanoate <=> Dethiobiotin. 8-Amino-7-(carboxyamino)nonanoate + ATP <=> Dethiobiotin + ADP + Orthophosphate (R12934, EC 6.3.3.3). Catalysed by dethiobiotin synthetase: bioD.
* S-Adenosyl-L-methionine <=> S-Adenosyl-L-homocysteine. S-Adenosyl-L-methionine + DNA cytosine <=> S-Adenosyl-L-homocysteine + 5-Methylcytosine in DNA (R04858, EC 2.1.1.37). Catalysed by DNA (cytosine-5)-methyltransferase 1: PO771_07190.
* Agmatine <=> Putrescine. Agmatine + H2O <=> Putrescine + Urea (R01157, EC 3.5.3.11). Catalysed by agmatinase: speB (PO771_00910), speB (PO771_13725).
* Sulfate <=> Adenylyl sulfate. ATP + Sulfate <=> Diphosphate + Adenylyl sulfate (R00529, EC 2.7.7.4). Catalysed by sulfate adenylyltransferase: sat (PO771_16455).
* Adenylyl sulfate <=> 3'-Phosphoadenylyl sulfate. ATP + Adenylyl sulfate <=> ADP + 3'-Phosphoadenylyl sulfate (R00509, EC 2.7.1.25). Catalysed by adenylylsulfate kinase: cysC (PO771_16450).
* UDP-alpha-D-galactose <=> UDP-glucose. UDP-glucose <=> UDP-alpha-D-galactose (R00291, EC 5.1.3.2). Catalysed by UDP-glucose 4-epimerase: PO771_03590.
* (S)-1-Pyrroline-5-carboxylate <=> L-Proline. L-Proline + NAD+ <=> (S)-1-Pyrroline-5-carboxylate + NADH + H+ (R01248, EC 1.5.1.2). Catalysed by pyrroline-5-carboxylate reductase: proC.
* 4-Aminobutanoate <=> Succinate semialdehyde. 4-Aminobutanoate + 2-Oxoglutarate <=> Succinate semialdehyde + L-Glutamate (R01648, EC 2.6.1.19). Catalysed by 4-aminobutyrate aminotransferase / (S)-3-amino-2-methylpropionate transaminase / 5-aminovalerate transaminase: gabT.
* alpha-D-Glucose 6-phosphate <=> D-Glucose 1-phosphate. D-Glucose 1-phosphate <=> alpha-D-Glucose 6-phosphate (R00959, EC 5.4.2.2). Catalysed by phosphoglucomutase: PO771_13920.
* L-Arogenate <=> L-Phenylalanine. L-Arogenate <=> L-Phenylalanine + H2O + CO2 (R00691, EC 4.2.1.51). Catalysed by prephenate dehydratase: pheA.
* L-Glutamate 5-semialdehyde <=> L-Glutamate. L-Glutamate 5-semialdehyde + NADP+ + H2O <=> L-Glutamate + NADPH + H+ (R13148, EC 1.2.1.88). Catalysed by 1-pyrroline-5-carboxylate dehydrogenase: pruA (PO771_02380).
* D-Glucose 1-phosphate <=> D-Glucose 6-phosphate (R08639, EC 5.4.2.2). Catalysed by phosphoglucomutase: PO771_13920.
* UDP-N-acetyl-alpha-D-glucosamine <=> UDP-N-acetyl-D-mannosamine (R00420, EC 5.1.3.14). Catalysed by UDP-N-acetylglucosamine 2-epimerase (non-hydrolysing): wecB (PO771_01090).
* Ubiquinone + NADH + H+ => Ubiquinol + NAD+. Ubiquinone + NADH + H+ + 4 H+ <=> Ubiquinol + NAD+ + 4 H+ (R11945, EC 7.1.1.2). Catalysed by NADH-quinone oxidoreductase subunit D: PO771_01175; NADH-quinone oxidoreductase subunit H: nuoH (PO771_01180); NADH-quinone oxidoreductase subunit I: nuoI (PO771_01185); NADH-quinone oxidoreductase subunit K: nuoK (PO771_01195); NADH-quinone oxidoreductase subunit L: nuoL (PO771_01200); NADH-quinone oxidoreductase subunit N: nuoN (PO771_01210).
* D-Ribose 5-phosphate + D-Glyceraldehyde 3-phosphate + L-Glutamine <=> Pyridoxal phosphate. D-Ribose 5-phosphate + D-Glyceraldehyde 3-phosphate + L-Glutamine <=> Pyridoxal phosphate + L-Glutamate + 3 H2O + Orthophosphate (R10089, EC 4.3.3.6). Catalysed by pyridoxal 5'-phosphate synthase pdxS subunit: pdxS (PO771_19370); pyridoxal 5'-phosphate synthase pdxT subunit: pdxT (PO771_19365).
* 2-Oxoadipate <=> Glutaryl-CoA. 2-Oxoadipate + CoA + NAD+ <=> Glutaryl-CoA + CO2 + NADH + H+ (R01933, EC 1.2.1.-). Catalysed by dihydrolipoyl dehydrogenase: lpdA.
